Phascolarctobacterium succinatutens YIT 12067 (petemeng/metagenomics-best-practices): Methionine and cysteine metabolism
Organism: Phascolarctobacterium succinatutens YIT 12067
7 reactions and 7 genes.
The model file names no subsystems; reactions are grouped by the subsystem or pathway that their identifiers have in BiGG, VMH, KEGG or MetaCyc, so a group may be only a fragment of its pathway.

1. Adenosylhomocysteinase (AHC), EC 3.3.1.1
   S-Adenosyl-L-homocysteine + H2O <=> Adenosine + L-homocysteine  (cytosol)
   Genes: 626939.3.peg.652

2. L-methionine-S-oxide reductase, reversible (METSOXR1r), EC 1.8.4.13, 1.8.4.14
   L-Methionine Sulfoxide + Reduced thioredoxin <=> H2O + L-methionine + Oxidized thioredoxin  (cytosol)
   Genes: 626939.3.peg.794

3. cysteine synthase (Thiosulfate) (CYSS3r), EC 2.5.1.47
   O-Acetyl-L-serine + Reduced thioredoxin + thiosulfate(2-) <=> Acetate + L-cysteine + H+ + Sulfite + Oxidized thioredoxin  (cytosol)
   Genes: 626939.3.peg.1312

4. O-succinylhomoserine lyase reversible (SHSL1r), EC 4.2.99.9
   L-cysteine + O-Succinyl-L-homoserine <=> L-cystathionine + H+ + Succinate  (cytosol)
   Genes: 626939.3.peg.987

5. Serine acetyltransferase (EC 2.3.1.30) (SERATi)
   Acetyl-CoA + L-serine => O-Acetyl-L-serine + CoA  (cytosol)
   Genes: 626939.3.405_1.peg

6. O-succinylhomoserine lyase (elimination) (SHSL4)
   H2O + O-Succinyl-L-homoserine => 2-Oxobutanoate + H+ + Ammonium + Succinate  (cytosol)
   Genes: 626939.3.peg.987

7. L-Serine Ammonia-Lyase Ec:4.3.1.17 (r0060)
   L-serine => Ammonium + Pyruvate  (cytosol)
   Genes: 626939.3.peg.25 and 626939.3.peg.26